One subsystem of Lactobacillus casei 5b (Tjmoutinho/Lactobacillus), a genome-scale metabolic model of Lacticaseibacillus casei 5b: 6 reactions and 7 genes.
The model file names no subsystems; reactions are grouped by the subsystem or pathway that their identifiers have in BiGG, VMH, KEGG or MetaCyc, so a group may be only a fragment of its pathway.

reaction | equation | compartment | EC | gene rule | PMID
Shikimate:NADP+ 3-oxidoreductase | NADP + Shikimate <=> NADPH + H+ + 3-Dehydroshikimate | cytosol | 1.1.1.25, 1.1.1.282 | 1378069_._5_._peg_._2240 or 1378069_._5_._peg_._2242 | -
L-arogenate:2-oxoglutarate aminotransferase | Oxaloacetate + Pretyrosine <=> L-Aspartate + Prephenate | cytosol | 2.6.1.57, 2.6.1.78 | 1378069_._5_._peg_._1581 or 1378069_._5_._peg_._2303 | -
N-(5-Phospho-D-ribosyl)anthranilate:pyrophosphate phosphoribosyl-transferase | Anthranilate + PRPP => PPi + H+ + N-5-phosphoribosyl-anthranilate | cytosol | 2.4.2.18 | 1378069_._5_._peg_._1640 | -
1-(2-Carboxyphenylamino)-1-deoxy-D-ribulose-5-phosphate carboxy-lyase(cyclizing) | H+ + 1-(2-carboxyphenylamino)-1-deoxyribulose 5-phosphate => H2O + CO2 + Indoleglycerol phosphate | cytosol | 4.1.1.48 | 1378069_._5_._peg_._1639 | -
(1S,2R)-1-C-(indol-3-yl)glycerol 3-phosphate D-glyceraldehyde-3-phosphate-lyase | Indoleglycerol phosphate <=> Glyceraldehyde3-phosphate + indol | cytosol | 4.1.2.8, 4.2.1.20 | 1378069_._5_._peg_._1638 | -
L-serine hydro-lyase (adding indole; L-tryptophan-forming) | L-Serine + indol => H2O + L-Tryptophan | cytosol | 4.2.1.122, 4.2.1.20 | 1378069_._5_._peg_._1638 | -

Subsystem: Phenylalanine, tyrosine and tryptophan biosynthesis